Tryptophan metabolism in Pseudomonas putida KT2440
Subsystem of m9-EX_glc_e:3.72-EX_fru_e:0.66Context_Model (extrevaro/e-merlin), a genome-scale metabolic model of Pseudomonas putida KT2440. It holds 3 reactions and 4 genes.
The model file names no subsystems; reactions are grouped by the subsystem or pathway that their identifiers have in BiGG, VMH, KEGG or MetaCyc, so a group may be only a fragment of its pathway.

reaction | equation | compartment | EC | gene rule | PMID
L-Tryptophan decarboxy-lyase | H+ + L-Tryptophan → CO2 + Tryptamine cytosol | cytosol | 4.1.1.28 | PP_2552 | -
Tryptamine:oxygen oxidoreductase(deaminating)(flavin-containing) | H2O + O2 + Tryptamine cytosol → Hydrogen peroxide + Indole 3 acetaldehyde C10H9NO + Ammonium | cytosol | 1.4.3.21, 1.4.3.22, 1.4.3.4 | PP_4983 | -
Aldehyde dehydrogenase (indole-3-acetaldehyde, NAD) | H2O + Indole 3 acetaldehyde C10H9NO + NAD+ → 2 H+ + Indole 3 acetate C10H8NO2 + NADH | cytosol | 1.2.1.3 | PP_0545 or PP_2694 | -

Genes: PP_2552, PP_4983, PP_0545, PP_2694